# De Novo Triacylglycerol Biosynthesis TG(i-19:0/21:0/i-12:0) (SMP0039634, PW040538)

Organism: Homo sapiens
Category: Metabolic

## Description
A triglyceride (TG, triacylglycerol, TAG, or triacylglyceride) is an ester derived from glycerol and three fatty acids. Triglycerides are the main constituents of body fat in humans and other animals, as well as vegetable fat. They are also present in the blood to enable the bidirectional transference of adipose fat and blood glucose from the liver, and are a major component of human skin oils. (Wikipedia) De novo biosynthesis of triglycerides is also known as the phosphatidic acid pathway, and it is mainly associated with the liver and adipose tissue. All membrane-localized enzymes are coloured dark green in the image. First, dihydroxyacetone phosphate (or glycerone phosphate) from glycolysis is used by the cytosolic enzyme glycerol-3-phosphate dehydrogenase [NAD(+)] to synthesize sn-glycerol 3-phosphate. Second, the mitochondrial outer membrane enzyme glycerol-3-phosphate acyltransferase esterifies an acyl-group to the sn-1 position of sn-glycerol 3-phosphate to form 1-acyl-sn-glycerol 3-phosphate (lysophosphatidic acid or LPA). The next three steps are localized to the endoplasmic reticulum membrane. The enzyme 1-acyl-sn-glycerol-3-phosphate acyltransferase converts LPA into phosphatidic acid (1,2-diacyl-sn-glycerol 3-phosphate) by esterifying an acyl-group to the sn-2 position of the glycerol backbone. Next, magnesium-dependent phosphatidate phosphatase catalyzes the conversion of phosphatidic acid into diacylglycerol. Last, the enzyme diacylglycerol O-acyltransferase synthesizes triacylglycerol from diacylglycerol and a fatty acyl-CoA.

## Proteins
Glycerol-3-phosphate acyltransferase 1, mitochondrial (GPAM, Q9HCL2); Glycerol-3-phosphate dehydrogenase [NAD(+)], cytoplasmic (GPD1, P21695); 1-acyl-sn-glycerol-3-phosphate acyltransferase alpha (AGPAT1, Q99943); Diacylglycerol O-acyltransferase 1 (DGAT1, O75907); Phosphatidate phosphatase LPIN1 (LPIN1, Q14693)

## Metabolites
Coenzyme A; DG(i-19:0/21:0/0:0); Dihydroxyacetone phosphate; Glycerol 3-phosphate; Heneicosanoyl-CoA; Hydrogen Ion; Isododecanoyl-CoA; Isononadecanoyl-CoA; LPA(i-19:0/0:0); NAD; NADH; PA(i-19:0/21:0); Phosphate; TG(i-19:0/21:0/i-12:0); Water

## Reactions and transport
1. NADH + Dihydroxyacetone phosphate + Hydrogen Ion => NAD + Glycerol 3-phosphate; catalysed by Glycerol-3-phosphate dehydrogenase [NAD(+)], cytoplasmic (GPD1)
2. Isononadecanoyl-CoA + Glycerol 3-phosphate => Coenzyme A + LPA(i-19:0/0:0); catalysed by Glycerol-3-phosphate acyltransferase 1, mitochondrial (GPAM)
3. Heneicosanoyl-CoA + LPA(i-19:0/0:0) => Coenzyme A + PA(i-19:0/21:0); catalysed by 1-acyl-sn-glycerol-3-phosphate acyltransferase alpha (AGPAT1)
4. Water + PA(i-19:0/21:0) => DG(i-19:0/21:0/0:0) + Phosphate; catalysed by Phosphatidate phosphatase LPIN1 (LPIN1)
5. Isododecanoyl-CoA + DG(i-19:0/21:0/0:0) => Coenzyme A + TG(i-19:0/21:0/i-12:0); catalysed by Diacylglycerol O-acyltransferase 1 (DGAT1)

## Linked pathways
Glycolysis via Dihydroxyacetone phosphate

## References
PMID 18238778, PMID 21873652, PMID 16214399, PMID 8944226, PMID 24549054, PMID 7772607, PMID 14702039, PMID 17974005